One subsystem of KBase model GCF_000024385.1, a genome-scale metabolic model of Thermomonospora curvata DSM 43183: 40 reactions and 29 genes.
The model file names no subsystems; reactions are grouped by the subsystem or pathway that their identifiers have in BiGG, VMH, KEGG or MetaCyc, so a group may be only a fragment of its pathway.

- ATP + CMP + H+ <=> ADP + CDP in the cytosol. ATP:CMP phosphotransferase (EC 2.7.4.14, 2.7.4.25), encoded by TCUR_RS19115 and TCUR_RS13935. KEGG R00512.
- ATP + CDP <=> ADP + CTP in the cytosol. ATP:CDP phosphotransferase (EC 2.7.4.6), encoded by TCUR_RS07575. KEGG R00570.
- ATP + NH3 + UTP <=> ADP + Phosphate + CTP + 2 H+ in the cytosol. UTP:ammonia ligase(ADP-forming) (EC 6.3.4.2), encoded by TCUR_RS13980. KEGG R00571.
- H2O + CTP + H+ => NH3 + UTP in the cytosol. CTP aminohydrolase (EC 3.5.4.13), encoded by TCUR_RS01205. KEGG R00568.
- H2O + ATP + L-Glutamine + UTP => ADP + Phosphate + L-Glutamate + CTP + 2 H+ in the cytosol. UTP:L-glutamine amido-ligase (ADP-forming) (EC 6.3.4.2), encoded by TCUR_RS13980. KEGG R00573.
- CTP + trdrd => H2O + dCTP + trdox in the cytosol. 2'-Deoxyuridine 5'-triphosphate:oxydized-thioredoxin 2'-oxidoreductase (EC 1.17.4.2), no gene assigned. KEGG R02022.
- ATP + dCDP <=> ADP + dCTP in the cytosol. ATP:dCDP phosphotransferase (EC 2.7.4.6), encoded by TCUR_RS07575. KEGG R02326.
- H2O + H+ + dCTP => NH3 + dUTP in the cytosol. dCTP aminohydrolase (EC 3.5.4.13), encoded by TCUR_RS01205. KEGG R02325.
- ATP + dUDP <=> ADP + dUTP in the cytosol. ATP:dUDP phosphotransferase (EC 2.7.4.6), encoded by TCUR_RS07575. KEGG R02331.
- H2O + dUTP => PPi + 2 H+ + dUMP in the cytosol. dUTP nucleotidohydrolase (EC 3.6.1.19, 3.6.1.23), encoded by TCUR_RS08410. KEGG R02100.
- H2O + dUMP => Phosphate + Deoxyuridine in the cytosol. 2'-Deoxyuridine 5'-monophosphate phosphohydrolase (EC 3.1.3.5), encoded by TCUR_RS06695 and TCUR_RS06070. KEGG R02102.
- Phosphate + Deoxyuridine <=> Uracil + deoxyribose-1-phosphate in the cytosol. deoxyuridine:orthophosphate 2-deoxy-D-ribosyltransferase (EC 2.4.2.1, 2.4.2.23, 2.4.2.3), encoded by TCUR_RS20530 and TCUR_RS07705. KEGG R02484.
- Uracil + ribose-5-phosphate => H2O + Pseudouridine 5'-phosphate in the cytosol. uracil hydro-lyase (adding D-ribose 5-phosphate;pseudouridine-5'-phosphate-forming) (EC 3.2.-.-, 4.2.1.70), encoded by (TCUR_RS21055 and TCUR_RS16385) or (TCUR_RS14355 and TCUR_RS13950). KEGG R01055.
- Uracil + PRPP => PPi + H+ + UMP in the cytosol. UMP:diphosphate phospho-alpha-D-ribosyltransferase (EC 2.4.2.9), encoded by TCUR_RS24190 and TCUR_RS14875. KEGG R00966.
- H2O + UDP-glucose <=> 2 H+ + Glucose-1-phosphate + UMP in the cytosol. UDP-glucose glucophosphohydrolase (EC 3.6.1.45, 3.6.1.8, 3.6.1.9), encoded by TCUR_RS06695. KEGG R00287.
- H2O + UMP => Phosphate + Uridine in the cytosol. Uridine 5'-monophosphate phosphohydrolase (EC 3.1.3.5), encoded by TCUR_RS06695 and TCUR_RS06070. KEGG R00963.
- GTP + Uridine <=> GDP + H+ + UMP in the cytosol. GTP:uridine 5'-phosphotransferase (EC 2.7.1.48), encoded by TCUR_RS08135. KEGG R00968.
- ATP + Uridine <=> ADP + H+ + UMP in the cytosol. ATP:uridine 5'-phosphotransferase (EC 2.7.1.48), encoded by TCUR_RS08135. KEGG R00964.
- ITP + Uridine <=> H+ + IDP + UMP in the cytosol. ITP:uridine 5'-phosphotransferase (EC 2.7.1.48), encoded by TCUR_RS08135. KEGG R00970.
- ITP + Cytidine <=> CMP + H+ + IDP in the cytosol. ITP:cytidine 5'-phosphotransferase (EC 2.7.1.48), encoded by TCUR_RS19115 and TCUR_RS13935. KEGG R00962.
- Phosphate + Thymidine <=> Thymine + deoxyribose-1-phosphate in the cytosol. thymidine:phosphate deoxy-alpha-D-ribosyltransferase (EC 2.4.2.2, 2.4.2.4), encoded by TCUR_RS20565. KEGG R01570.
- 5-10-Methylenetetrahydrofolate + dUMP => dTMP + Dihydrofolate in the cytosol. 5,10-Methylenetetrahydrofolate:dUMP C-methyltransferase (EC 2.1.1.45), no gene assigned. KEGG R02101.
- H2O + dTMP => Phosphate + Thymidine in the cytosol. Thymidylate 5'-phosphohydrolase (EC 3.1.3.35, 3.1.3.5), encoded by TCUR_RS06695 and TCUR_RS06070. KEGG R01569.
- ATP + H+ + dTMP <=> ADP + dTDP in the cytosol. ATP:dTMP phosphotransferase (EC 2.7.4.12, 2.7.4.13, 2.7.4.9), encoded by TCUR_RS22350. KEGG R02094.
- ATP + dTDP <=> ADP + TTP in the cytosol. ATP:dTDP phosphotransferase (EC 2.7.4.6), encoded by TCUR_RS07575. KEGG R02093.
- NADPH + H+ + trdox <=> NADP + trdrd in the cytosol. NADPH:oxidized-thioredoxin oxidoreductase (EC 1.6.4.5, 1.8.1.9), encoded by TCUR_RS20050 and TCUR_RS24310. KEGG R02016.
- UTP + Cytidine <=> UDP + CMP + H+ in the cytosol. UTP:cytidine 5'-phosphotransferase (EC 2.7.1.48), encoded by TCUR_RS08135. KEGG R00516.
- ATP + UDP <=> ADP + UTP in the cytosol. ATP:UDP phosphotransferase (EC 2.7.4.6), encoded by TCUR_RS07575. KEGG R00156.
- ATP + H+ + dCMP <=> ADP + dCDP in the cytosol. ATP:dCMP phosphotransferase (EC 2.7.4.14, 2.7.4.25), encoded by TCUR_RS19115 and TCUR_RS13935. KEGG R01665.
- H2O + dCMP => Phosphate + Deoxycytidine in the cytosol. 2'-Deoxycytidine 5'-monophosphate phosphohydrolase (EC 3.1.3.-, 3.1.3.5), encoded by TCUR_RS06695 and TCUR_RS06070. KEGG R01664.
- H2O + H+ + Deoxycytidine => NH3 + Deoxyuridine in the cytosol. Deoxycytidine aminohydrolase (EC 3.5.4.14, 3.5.4.5), encoded by TCUR_RS20570. KEGG R02485.
- PRPP + Orotate => PPi + H+ + Orotidylic acid in the cytosol. Orotidine-5'-phosphate:diphosphate phospho-alpha-D-ribosyl-transferase (EC 2.4.2.10), encoded by TCUR_RS01045. KEGG R01870.
- H+ + Orotidylic acid => CO2 + UMP in the cytosol. orotidine-5'-phosphate carboxy-lyase (UMP-forming) (EC 4.1.1.23), encoded by TCUR_RS14840. KEGG R00965.
- H2O + S-Dihydroorotate <=> H+ + N-Carbamoyl-L-aspartate in the cytosol. (S)-Dihydroorotate amidohydrolase (EC 3.5.2.3), encoded by TCUR_RS14865. KEGG R01993.
- H2O + CMP => Phosphate + Cytidine in the cytosol. Cytidine-5'-monophosphate phosphohydrolase (EC 3.1.3.5, 3.1.3.91), encoded by TCUR_RS06695 and TCUR_RS06070. KEGG R00511.
- GTP + Cytidine <=> GDP + CMP + H+ in the cytosol. GTP:cytidine 5'-phosphotransferase (EC 2.7.1.-, 2.7.1.48), encoded by TCUR_RS08135. KEGG R00517.
- ATP + Cytidine <=> ADP + CMP + H+ in the cytosol. ATP:cytidine 5'-phosphotransferase (EC 2.7.1.-, 2.7.1.213, 2.7.1.48), encoded by TCUR_RS08135. KEGG R00513.
- H2O + H+ + Cytidine => NH3 + Uridine in the cytosol. Cytidine aminohydrolase (EC 3.5.4.5), encoded by TCUR_RS20570. KEGG R01878.
- H2O + 2 ATP + L-Glutamine + H2CO3 => 2 ADP + Phosphate + L-Glutamate + 2 H+ + Carbamoylphosphate in the cytosol. hydrogen-carbonate:L-glutamine amido-ligase (ADP-forming, carbamate-phosphorylating) (EC 6.3.5.5), encoded by TCUR_RS14860 and TCUR_RS14855 and TCUR_RS22250. KEGG R00575.
- L-Aspartate + Carbamoylphosphate => Phosphate + H+ + N-Carbamoyl-L-aspartate in the cytosol. Carbamoyl-phosphate:L-aspartate carbamoyltransferase (EC 2.1.3.2), encoded by TCUR_RS14870. KEGG R01397.

Genes: TCUR_RS19115, TCUR_RS13935, TCUR_RS07575, TCUR_RS06695, TCUR_RS06070, TCUR_RS14840, TCUR_RS01045, TCUR_RS14865, TCUR_RS08135, TCUR_RS20565, TCUR_RS21055, TCUR_RS16385, TCUR_RS14355, TCUR_RS13950, TCUR_RS24190, TCUR_RS14875, TCUR_RS13980, TCUR_RS14870, TCUR_RS01205, TCUR_RS14860, TCUR_RS14855, TCUR_RS22250, TCUR_RS20570, TCUR_RS20530, TCUR_RS07705, TCUR_RS08410, TCUR_RS22350, TCUR_RS20050, TCUR_RS24310

Subsystem: Pyrimidine metabolism